Tryptophan metabolism - Streptococcus agalactiae ILRI005
KEGG pathway sagi00380
Organism: Streptococcus agalactiae ILRI005 (Prokaryotes > Bacteria > Bacilli > Streptococcus)
The steps and any description are KEGG's general ones. This genome's genes are matched to them by orthology.
Class: Metabolism > Amino acid metabolism

## Reactions
- (Indol-3-yl)acetamide => Indole-3-acetate. (Indol-3-yl)acetamide + H2O <=> Indole-3-acetate + Ammonia (R03096, EC 3.5.1.4). Catalysed by amidase: MSA_15970, MSA_17390.
- 2-Oxoadipate => Glutaryl-CoA. 2-Oxoadipate + CoA + NAD+ <=> Glutaryl-CoA + CO2 + NADH + H+ (R01933, EC 1.2.1.-). Catalysed by dihydrolipoyl dehydrogenase: MSA_10290.
- Acetoacetyl-CoA => Acetyl-CoA. 2 Acetyl-CoA <=> CoA + Acetoacetyl-CoA (R00238, EC 2.3.1.9). Catalysed by acetyl-CoA C-acetyltransferase: MSA_5710.
